AOryzifermentans (Anna-cell/mimeco): adenine and adenosine salvage III
Organism: an organism or community that the file does not name
14 reactions and 2 genes.

1. Adenosine:phosphate alpha-D-ribosyltransferase, EC 2.4.2.1
   Phosphate + Adenosine <=> Adenine + Ribose 1-phosphate  (cytosol)
   Genes: WP_063353770.1
   KEGG R01561; MetaNetX MNXR103343

2. AMP:diphosphate phospho-D-ribosyltransferase, EC 2.4.2.7
   PRPP + Adenine => PPi + H+ + AMP  (cytosol)
   Genes: WP_089178355.1
   KEGG R00190; MetaNetX MNXR95482

3. Deoxyadenosine:orthophosphate ribosyltransferase, EC 2.4.2.1
   Phosphate + Deoxyadenosine <=> Adenine + deoxyribose-1-phosphate  (cytosol)
   Genes: WP_063353770.1
   KEGG R02557; MetaNetX MNXR103344

4. Deoxyguanosine:orthophosphate ribosyltransferase, EC 2.4.2.1
   Phosphate + Deoxyguanosine <=> Guanine + deoxyribose-1-phosphate  (cytosol)
   Genes: WP_063353770.1
   KEGG R01969; MetaNetX MNXR103346

5. GMP:diphosphate 5-phospho-alpha-D-ribosyltransferase, EC 2.4.2.22
   PRPP + Guanine => PPi + H+ + GMP  (cytosol)
   Genes: WP_089178355.1
   KEGG R01229; MetaNetX MNXR100409

6. guanosine:phosphate alpha-D-ribosyltransferase, EC 2.4.2.1
   Phosphate + Guanosine <=> Ribose 1-phosphate + Guanine  (cytosol)
   Genes: WP_063353770.1
   KEGG R02147; MetaNetX MNXR103345

7. inosine:phosphate alpha-D-ribosyltransferase, EC 2.4.2.1
   Phosphate + Inosine <=> Ribose 1-phosphate + HYXN  (cytosol)
   Genes: WP_063353770.1
   KEGG R01863; MetaNetX MNXR103347

8. Deoxyinosine:orthophosphate ribosyltransferase, EC 2.4.2.1
   Phosphate + Deoxyinosine <=> HYXN + deoxyribose-1-phosphate  (cytosol)
   Genes: WP_063353770.1
   KEGG R02748; MetaNetX MNXR103348

9. deoxyuridine:orthophosphate 2-deoxy-D-ribosyltransferase, EC 2.4.2.1
   Phosphate + Deoxyuridine <=> Uracil + deoxyribose-1-phosphate  (cytosol)
   Genes: WP_063353770.1
   KEGG R02484; MetaNetX MNXR97818

10. purine-nucleoside:phosphate ribosyltransferase, EC 2.4.2.1
   Phosphate + Nebularine <=> Ribose 1-phosphate + Purine  (cytosol)
   Genes: WP_063353770.1
   KEGG R08368; MetaNetX MNXR103350

11. N-Ribosylnicotinamide:orthophosphate ribosyltransferase, EC 2.4.2.1
   Phosphate + N-Ribosylnicotinamide => H+ + Ribose 1-phosphate + Nicotinamide  (cytosol)
   Genes: WP_063353770.1
   KEGG R02294; MetaNetX MNXR103048

12. Nicotinate D-ribonucleoside:orthophosphate ribosyltransferase, EC 2.4.2.1
   Phosphate + Nicotinate D-ribonucleoside => H+ + Ribose 1-phosphate + Niacin  (cytosol)
   Genes: WP_063353770.1
   KEGG R02295; MetaNetX MNXR102011

13. Xanthosine:orthophosphate ribosyltransferase, EC 2.4.2.1
   Phosphate + Xanthosine => Ribose 1-phosphate + XAN  (cytosol)
   Genes: WP_063353770.1
   KEGG R02297; MetaNetX MNXR103349

14. XMP:pyrophosphate phosphoribosyltransferase, EC 2.4.2.22
   PRPP + XAN => PPi + H+ + XMP  (cytosol)
   KEGG R02142; MetaNetX MNXR105243

Genes: WP_089178355.1, WP_063353770.1